UTEX (1) (iGEM-IISERP/Dry-Lab-2021): Phenylalanine, tyrosine and tryptophan biosynthesis
Organism: an organism or community that the file does not name
20 reactions and 17 genes.
The model file names no subsystems; reactions are grouped by the subsystem or pathway that their identifiers have in BiGG, VMH, KEGG or MetaCyc, so a group may be only a fragment of its pathway.

1. L-arogenate:NAD+ oxidoreductase, EC 1.3.1.43
   NAD + Pretyrosine => NADH + CO2 + L-Tyrosine  (cytoplasm)
   Genes: M744_13510

2. L-arogenate:NAD+ oxidoreductase, EC 1.3.1.43
   NADP + Pretyrosine => CO2 + NADPH + L-Tyrosine  (cytoplasm)
   Genes: M744_13510

3. Phosphoenolpyruvate:D-erythrose-4-phosphate, EC 2.5.1.54
   H2O + Phosphoenolpyruvate + D-Erythrose4-phosphate => Phosphate + H+ + DAHP  (cytoplasm)
   Genes: M744_03730

4. 2-Dehydro-3-deoxy-D-arabino-heptonate 7-phosphate phosphate-lyase, EC 4.2.3.4
   DAHP => Phosphate + H+ + 5-Dehydroquinate  (cytoplasm)
   Genes: M744_00330

5. 3-Dehydroquinate hydro-lyase, EC 4.2.1.10
   5-Dehydroquinate => H2O + 3-Dehydroshikimate  (cytoplasm)
   Genes: M744_12160

6. Shikimate:NADP+ 5-oxidoreductase, EC 1.1.1.25
   H+ + NADPH + 3-Dehydroshikimate => NADP + Shikimate  (cytoplasm)
   Genes: M744_03885

7. ATP:shikimate 3-phosphotransferase, EC 2.7.1.71
   ATP + Shikimate => ADP + 3-phosphoshikimate  (cytoplasm)
   Genes: M744_12265

8. Phosphoenolpyruvate:3-phosphoshikimate, EC 2.5.1.19
   Phosphoenolpyruvate + 3-phosphoshikimate => Phosphate + H+ + 5-O--1-Carboxyvinyl-3-phosphoshikimate  (cytoplasm)
   Genes: M744_01875

9. 5-O-(1-Carboxyvinyl)-3-phosphoshikimate phosphate-lyase, EC 4.2.3.5
   5-O--1-Carboxyvinyl-3-phosphoshikimate => Phosphate + H+ + Chorismate  (cytoplasm)
   Genes: M744_01990

10. Chorismate pyruvate-lyase (amino-accepting), EC 4.1.3.27
   NH3 + Chorismate => H+ + H2O + Pyruvate + Anthranilate  (cytoplasm)
   Genes: M744_11685 and M744_00980

11. N-(5-Phospho-D-ribosyl)anthranilate:pyrophosphate, EC 2.4.2.18
   PRPP + Anthranilate => PPi + N-5-phosphoribosyl-anthranilate  (cytoplasm)
   Genes: M744_05760

12. N-(5-Phospho-beta-D-ribosyl)anthranilate ketol-isomerase, EC 5.3.1.24
   N-5-phosphoribosyl-anthranilate => 1-(2-carboxyphenylamino)-1-deoxyribulose 5-phosphate  (cytoplasm)
   Genes: M744_00935

13. 1-(2-Carboxyphenylamino)-1-deoxy-D-ribulose-5-phosphate, EC 4.1.1.48
   H+ + 1-(2-carboxyphenylamino)-1-deoxyribulose 5-phosphate => H2O + CO2 + Indoleglycerol phosphate  (cytoplasm)
   Genes: M744_10665

14. (1S,2R)-1-C-(indol-3-yl)glycerol 3-phosphate, EC 4.2.1.20
   Indoleglycerol phosphate <=> indol + Glyceraldehyde3-phosphate  (cytoplasm)
   Genes: M744_00920 and M744_05645

15. L-Serine hydro-lyase (adding indoleglycerol-phosphate), EC 4.2.1.20
   L-Serine + indol => H2O + L-Tryptophan  (cytoplasm)
   Genes: M744_00920 and M744_05645

16. Chorismate pyruvate-lyase (amino-accepting), EC 4.1.3.27
   L-Glutamine + Chorismate => H+ + Pyruvate + L-Glutamate + Anthranilate  (cytoplasm)
   Genes: M744_11685 and M744_00980

17. Chorismate pyruvatemutase, EC 5.4.99.5
   Chorismate => Prephenate  (cytoplasm)
   Genes: M744_06850

18. Prephenate hydro-lyase (decarboxylating), EC 4.2.1.51
   H+ + Prephenate => H2O + CO2 + Phenylpyruvate  (cytoplasm)
   Genes: M744_12330

19. Prephenate:NAD+ oxidoreductase(decarboxylating), EC 1.3.1.12
   NAD + Prephenate => NADH + CO2 + p-hydroxyphenylpyruvate  (cytoplasm)
   Genes: M744_13510

20. Prephenate:NADP+ oxidoreductase(decarboxylating), EC 1.3.1.43
   NADP + Prephenate => CO2 + NADPH + p-hydroxyphenylpyruvate  (cytoplasm)
   Genes: M744_13510